beta-Alanine metabolism - Erythrobacter sp. BLCC-B19
KEGG pathway erq00410
Organism: Erythrobacter sp. BLCC-B19 (Prokaryotes > Bacteria > Alphaproteobacteria > Erythrobacter)
Derived from the reference map by orthology, which does not show that the pathway is active here.
Only part of this genome's gene assignments is listed here.
Class: Metabolism > Metabolism of other amino acids

Reactions:
* Propenoyl-CoA <=> 3-Hydroxypropionyl-CoA. 3-Hydroxypropionyl-CoA <=> Propenoyl-CoA + H2O (R03045, EC 4.2.1.17). Catalysed by enoyl-CoA hydratase: PS060_03450.
* 3-Oxopropanoate => Acetyl-CoA. 3-Oxopropanoate + CoA + NAD+ <=> Acetyl-CoA + CO2 + NADH + H+ (R00705, EC 1.2.1.18, 1.2.1.27). Catalysed by malonate-semialdehyde dehydrogenase (acetylating) / methylmalonate-semialdehyde dehydrogenase: PS060_08390.
* 3-Oxopropanoate => Acetyl-CoA. 3-Oxopropanoate + CoA + NADP+ <=> Acetyl-CoA + CO2 + NADPH + H+ (R00706, EC 1.2.1.18). Catalysed by malonate-semialdehyde dehydrogenase (acetylating) / methylmalonate-semialdehyde dehydrogenase: PS060_08390.
* beta-Alanine => Pantothenate. ATP + (R)-Pantoate + beta-Alanine <=> AMP + Diphosphate + Pantothenate (R02473, EC 6.3.2.1). Catalysed by pantoate--beta-alanine ligase: panC (PS060_04450).
